One subsystem of blankName (saracardoso/Metabolic_Models), a genome-scale metabolic model of Homo sapiens: 8 reactions and 205 genes.

1. MAR07624, EC 3.2.2.19
   [protein]-omega-N-(ADP-D-ribosyl)-L-arginine + H2O -> [protein]-L-arginine + ADP-ribose  (cytosol)
   Genes: ADPRH

2. MAR07622, EC 3.5.3.15
   [protein]-L-arginine + H2O -> [protein]-L-citrulline + NH4+  (cytosol)
   Genes: PADI2 or PADI3 or PADI1 or PADI4 or PADI6 Closed in the default model.

3. MAR09735
   [protein]-L-citrulline + H2O -> [protein] + citrulline  (cytosol) Closed in the default model.

4. MAR07282
   [protein] + asparagine -> [protein]-L-asparagine + H2O  (cytosol)

5. MAR07621
   [protein] + arginine -> [protein]-L-arginine + H2O  (cytosol)

6. MAR07626, EC 3.2.2.19
   H2O + N(omega)-(ADP-D-ribosyl)-L-arginine -> ADP-ribose + arginine  (cytosol)
   Genes: ADPRH

7. MAR07617, EC 2.7.10.1, 2.7.10.2, 2.7.12.1, 2.7.12.2
   [protein]-L-tyrosine + ATP -> [protein]-tyrosine-phosphate + ADP + H+  (cytosol)
   Genes: (ERBB2 and EGFR) or (MAP2K2 and MAP2K1) or (PTK2B and EPHA1 and LCK) or (FLT4 and KDR) or FGR or MATK or DYRK4 or BTK or FYN or CLK1 or INSRR or MUSK or MAP2K3 or EPHA3 or ROS1 or STYK1 or TNK2 or LTK or ERBB3 or MAP2K4 or TIE1 or FGFR2 or FGFR3 or TESK2 or EPHA8 or TXK or MAP2K7 or FGFR1 or EPHA6 or TYRO3 or JAK2 or ABL1 or PTK6 or HCK or BMX or FLT1 or CSK or DYRK1B or TYK2 or JAK3 or MET or EPHB6 or TESK1 or MAP2K6 or FRK or PTK7 or TTK or CLK4 or ITK or PDGFRB or ZAP70 or EPHA4 or TEK or FLT3 or SRMS or DYRK2 or EPHB2 or PDGFRA or EPHA7 or TEC or BLK or MAP2K5 or IGF1R or NTRK3 or LMTK3 or EPHA2 or ABL2 or DYRK3 or EPHA5 or NTRK2 or FER or MERTK or EPHB1 or KIT or DYRK1A or FGFR4 or JAK1 or DDR2 or RYK or MST1R or LMTK2 or SYK or RET or AXL or SPRYD3 or PBK or ROR2 or PTK2 or ALK or INSR or PEAK1 or TNK1 or YES1 or CLK2 or ERBB4 or CLK3 or FES or CSF1R or EPHB3 or EPHA10 or ROR1 or EPHB4 or SRC or NTRK1 or DDR1 or INSL3 or LYN or PRAG1 Closed in the default model.

8. MAR07618, EC 3.1.3.48
   [protein]-tyrosine-phosphate + H2O -> [protein]-L-tyrosine + Pi  (cytosol)
   Genes: PTPRN or PTPRU or EYA2 or PTPN3 or PTPN21 or PTPN18 or PTPN23 or CDC14A or DUSP13B or PTPRH or PTPRC or CDC14B or DUSP12 or SSH1 or PTPN4 or MTMR3 or CDKN3 or CDC25B or EYA1 or PTPRS or PTPRZ1 or DUSP3 or PTPMT1 or PTPN5 or DUSP16 or PTPN6 or PTP4A1 or EYA4 or EPM2A or DUSP22 or DNAJC6 or DUSP1 or DUSP4 or PTPRB or PTPN12 or STYXL1 or DUSP9 or PTPRE or PTPRA or DUSP26 or PTPN22 or DUSP5 or DUSP6 or SSH2 or PTPRF or DUSP10 or ACP1 or PTPN7 or DUSP11 or PTPRG or PTPRJ or DUSP15 or PTPRO or PTPN14 or PTPRK or PTPRR or PTPRD or PTPRN2 or DUSP2 or PTPDC1 or EYA3 or CDC25C or DUSP23 or DUSP19 or PTPN13 or CDC25A or DUSP7 or DUSP18 or PTPN9 or FRMPD2 or SSH3 or PTPRM or PTPN2 or PTPN11 or PTP4A2 or PTP4A3 or DUSP8 or DUSP28 or DUSP29 or DUSP21 or PTPRT or PTPN1 or STYXL2 or CHMP4A or TPTE or DUSP14 Closed in the default model.

Genes: ERBB2, EGFR, MAP2K2, MAP2K1, PTK2B, EPHA1, LCK, FLT4, KDR, FGR, MATK, DYRK4, BTK, FYN, CLK1, INSRR, MUSK, MAP2K3, EPHA3, ROS1, STYK1, TNK2, LTK, ERBB3, MAP2K4, TIE1, FGFR2, FGFR3, TESK2, EPHA8, TXK, MAP2K7, FGFR1, EPHA6, TYRO3, JAK2, ABL1, PTK6, HCK, BMX, FLT1, CSK, DYRK1B, TYK2, JAK3, MET, EPHB6, TESK1, MAP2K6, FRK, PTK7, TTK, CLK4, ITK, PDGFRB, ZAP70, EPHA4, TEK, FLT3, SRMS, DYRK2, EPHB2, PDGFRA, EPHA7, TEC, BLK, MAP2K5, IGF1R, NTRK3, LMTK3, EPHA2, ABL2, DYRK3, EPHA5, NTRK2, FER, MERTK, EPHB1, KIT, DYRK1A, FGFR4, JAK1, DDR2, RYK, MST1R, LMTK2, SYK, RET, AXL, SPRYD3, PBK, ROR2, PTK2, ALK, INSR, PEAK1, TNK1, YES1, CLK2, ERBB4, CLK3, FES, CSF1R, EPHB3, EPHA10, ROR1, EPHB4, SRC, NTRK1, DDR1, INSL3, LYN, PRAG1, PTPRN, PTPRU, EYA2, PTPN3, PTPN21, PTPN18, PTPN23, CDC14A, DUSP13B, PTPRH, PTPRC, CDC14B, DUSP12, SSH1, PTPN4, MTMR3, CDKN3, CDC25B, EYA1, PTPRS, PTPRZ1, DUSP3, PTPMT1, PTPN5, DUSP16, PTPN6, PTP4A1, EYA4, EPM2A, DUSP22, DNAJC6, DUSP1, DUSP4, PTPRB, PTPN12, STYXL1, DUSP9, PTPRE, PTPRA, DUSP26, PTPN22, DUSP5, DUSP6, SSH2, PTPRF, DUSP10, ACP1, PTPN7, DUSP11, PTPRG, PTPRJ, DUSP15, PTPRO, PTPN14, PTPRK, PTPRR, PTPRD, PTPRN2, DUSP2, PTPDC1, EYA3, CDC25C, DUSP23, DUSP19, PTPN13, CDC25A, DUSP7, DUSP18, PTPN9, FRMPD2, SSH3, PTPRM, PTPN2, PTPN11, PTP4A2, PTP4A3, DUSP8, DUSP28, DUSP29, DUSP21, PTPRT, PTPN1, STYXL2, CHMP4A, TPTE, DUSP14, PADI2, PADI3, PADI1, PADI4, PADI6, ADPRH

Subsystem: Protein modification